Purine catabolism in Acinetobacter baumannii AB 1766 8
Subsystem of AGORA2 Acinetobacter baumannii AB 1766 8, a genome-scale metabolic model of Acinetobacter baumannii AB 1766 8, version 2.01. It holds 13 reactions and 13 genes.

- 5-amino-1-(5-phospho-D-ribosyl)imidazole-4-carboxylate + H+ -> 5-amino-1-(5-phospho-D-ribosyl)imidazole + CO2 in the cytosol. 5aizc decarboxylase (EC 4.1.1.21), encoded by (B747_RS0103330 and B747_RS0103335) or B747_RS0103330 or B747_RS0103335. MetaNetX MNXR81638.
- Adenosine + H2O + H+ -> Inosine + Ammonium in the cytosol. Adenosine Deaminase (EC 3.5.4.4), encoded by B747_RS0104235 or B747_RS0106960. Rhea 24411; KEGG R01560; MetaNetX MNXR95432.
- Inosine + phosphate <-> Hypoxanthine + alpha-D-Ribose 1-phosphate in the cytosol. Purine-Nucleoside Phosphorylase (Inosine) (EC 2.4.2.1, 2.4.2.15), encoded by B747_RS0111135. Rhea 27649; KEGG R01863; MetaNetX MNXR103347.
- Deoxyinosine + phosphate <-> 2-Deoxy-D-ribose 1-phosphate + Hypoxanthine in the cytosol. Purine-Nucleoside Phosphorylase (Deoxyinosine) (EC 2.4.2.1, 2.4.2.4), encoded by B747_RS0111135. Rhea 27753; KEGG R02748; MetaNetX MNXR103348.
- 2-deoxyadenosine + phosphate <-> 2-Deoxy-D-ribose 1-phosphate + Adenine in the cytosol. Purine-Nucleoside Phosphorylase (Deoxyadenosine) (EC 2.4.2.1), encoded by B747_RS0111135. Rhea 27745; KEGG R02557; MetaNetX MNXR103344.
- Deoxyguanosine + phosphate <-> 2-Deoxy-D-ribose 1-phosphate + Guanine in the cytosol. Purine-Nucleoside Phosphorylase (Deoxyguanosine) (EC 2.4.2.1, 2.4.2.4), encoded by B747_RS0111135. Rhea 27741; KEGG R01969; MetaNetX MNXR103346.
- Guanine + H2O + H+ -> Ammonium + Xanthine in the cytosol. Guanine Deaminase (EC 3.5.4.3), encoded by B747_RS0119825. Rhea 14668; KEGG R01676; MetaNetX MNXR100464.
- 5-Phospho-alpha-D-ribose 1-diphosphate + Xanthine -> Diphosphate + Xanthosine 5-phosphate in the cytosol. xanthine phosphoribosyltransferase (EC 2.4.2.22, 2.4.2.8), encoded by B747_RS0119815 or B747_RS0108695. KEGG R02142; MetaNetX MNXR105243.
- H2O + NAD+ + Xanthine -> H+ + NADH + Urate in the cytosol. Xanthine:NAD+ Oxidoreductase (EC 1.17.1.4), encoded by B747_RS0112850 and B747_RS0112845 and B747_RS0112845. MetaNetX MNXR5348.
- Guanosine + phosphate <-> Guanine + alpha-D-Ribose 1-phosphate in the cytosol. Purine-Nucleoside Phosphorylase (Guanosine) (EC 2.4.2.1, 2.4.2.15), encoded by B747_RS0111135. Rhea 13236; KEGG R02147; MetaNetX MNXR103345.
- allantoate + H2O <-> (-)-Ureidoglycolate + Urea in the cytosol. Allantoate amidinohydrolase (EC 3.5.3.4), encoded by B747_RS0107970. MetaNetX MNXR665.
- Allantoin <-> (R)-Allantoin in the cytosol. (S)(+)-Allantoin racemase, encoded by B747_RS0111020. MetaNetX MNXR93803.
- H2O + IMP -> Inosine + phosphate in the cytosol. 5-Nucleotidase (IMP) (EC 3.1.3.5, 3.1.3.99), encoded by B747_RS0100320. Rhea 27721; KEGG R01126; MetaNetX MNXR102030.

Genes: B747_RS0103330, B747_RS0103335, B747_RS0104235, B747_RS0106960, B747_RS0107970, B747_RS0111020, B747_RS0119825, B747_RS0100320, B747_RS0111135, B747_RS0119815, B747_RS0108695, B747_RS0112850, B747_RS0112845